Reactions with no subsystem in Komagataella phaffii GS115 (part 57 of 115)
Subsystem of modelPP_Hemoglobin (edkerk/pcSecYeastSpecies), a genome-scale metabolic model of Komagataella phaffii GS115. It holds 18080 reactions and 849 genes.

11525. PAS_chr2-1_0129_Post_translation_PSTA_sec_RAC_complex
   PAS_chr2-1_0129_peptide => PAS_chr2-1_0129_translocate_1  (cytoplasm)

11526. PAS_chr2-1_0129_Post_translation_PSTA_sec_Ssa1_Ydj1_Snl1_complex
   H2O + ATP + PAS_chr2-1_0129_translocate_1 => H+ + Phosphate + ADP + PAS_chr2-1_0129_translocate_2  (cytoplasm)

11527. PAS_chr2-1_0129_Post_translation_PSTA_sec_SEC61SEC63C_complex
   PAS_chr2-1_0129_translocate_2 => PAS_chr2-1_0129_translocate_3  (cytoplasm)

11528. PAS_chr2-1_0129_OG_EROG_Pmt2p_Pmt5p_Pmt1p_Pmt6p_Pmt4p_complex ER O-glycosylation
   Dolichyl phosphate D-mannose + PAS_chr2-1_0129 => Dolichyl phosphate + PAS_chr2-1_0129_OG_M1  (endoplasmic reticulum)

11529. PAS chr2-1 0129 OG M1 ERAD misfold sec Kar2p complex
   15 ATP + 15 H2O + PAS_chr2-1_0129_OG_M1 => 15 ADP + 15 Phosphate + 15 H+ + PAS_chr2-1_0129_OG_M1_misf  (endoplasmic reticulum)

11530. PAS chr2-1 0129 OG M1 ERAD2B
   PAS_chr2-1_0129_OG_M1_misf => PAS_chr2-1_0129_OG_M1_misf_G1  (endoplasmic reticulum)

11531. PAS_chr2-1_0129_OG_M1_ER no real function3
   PAS_chr2-1_0129_OG_M1_misf_G1 => PAS_chr2-1_0129_OG_M1_misf_G2  (endoplasmic reticulum)

11532. PAS_chr2-1_0129_OG_M1_ER no real function4
   PAS_chr2-1_0129_OG_M1_misf_G2 => PAS_chr2-1_0129_OG_M1_misf_G3  (endoplasmic reticulum)

11533. PAS chr2-1 0129 OG M1 GPImisfoldII
   PAS_chr2-1_0129_OG_M1_misf_G3 => PAS_chr2-1_0129_OG_M1_misf_G4  (endoplasmic reticulum)

11534. PAS_chr2-1_0129_OG_M1_Survaliancecplx formation of misfoled protein_Yos9p_Hrd3p_Hrd1p_Usa1p_Der1p
   PAS_chr2-1_0129_OG_M1_misf_G4 => PAS_chr2-1_0129_OG_M1_misf_G5  (endoplasmic reticulum)

11535. PAS chr2-1 0129 OG M1 cycle accumulation
   PAS_chr2-1_0129_OG_M1_misf => PAS_chr2-1_0129_OG_M1_misf2  (endoplasmic reticulum)

11536. PAS chr2-1 0129 OG M1 cycle accumulation sec acc kar2p complex
   150 ATP + 150 H2O + PAS_chr2-1_0129_OG_M1_misf2 => 150 ADP + 150 Phosphate + 150 H+ + PAS_chr2-1_0129_OG_M1_misfolding_acc  (endoplasmic reticulum)

11537. PAS_chr2-1_0129_OG_M1_COPII_TransM_ERGL1B_sec_Sec12p_Sar1p_Sec23p_Sec24p_Bet1p_Bos1p_complex Pre budding complex forming for soluble proteins
   H2O + GTP + PAS_chr2-1_0129_OG_M1 => Phosphate + H+ + GDP + PAS_chr2-1_0129_OG_M1_COP_coated  (endoplasmic reticulum)

11538. PAS_chr2-1_0129_OG_M1_COPII_TransM_ERGL1B_sec_Sec12p_Sar1p_Shl23p_Lst1p_Bet1p_Bos1p_complex Pre budding complex forming for soluble proteins
   H2O + GTP + PAS_chr2-1_0129_OG_M1 => Phosphate + H+ + GDP + PAS_chr2-1_0129_OG_M1_COP_coated  (endoplasmic reticulum)

11539. PAS_chr2-1_0140_Post_translation_PSTA_sec_RAC_complex
   PAS_chr2-1_0140_peptide => PAS_chr2-1_0140_translocate_1  (cytoplasm)

11540. PAS_chr2-1_0140_Post_translation_PSTA_sec_Ssa1_Ydj1_Snl1_complex
   H2O + ATP + PAS_chr2-1_0140_translocate_1 => H+ + Phosphate + ADP + PAS_chr2-1_0140_translocate_2  (cytoplasm)

11541. PAS_chr2-1_0140_Post_translation_PSTA_sec_SEC61SEC63C_complex
   PAS_chr2-1_0140_translocate_2 => PAS_chr2-1_0140_translocate_3  (cytoplasm)

11542. PAS_chr2-1_0140_OG_EROG_Pmt2p_Pmt5p_Pmt1p_Pmt6p_Pmt4p_complex ER O-glycosylation
   Dolichyl phosphate D-mannose + PAS_chr2-1_0140 => Dolichyl phosphate + PAS_chr2-1_0140_OG_M1  (endoplasmic reticulum)

11543. PAS chr2-1 0140 OG M1 ERAD misfold sec Kar2p complex
   17 ATP + 17 H2O + PAS_chr2-1_0140_OG_M1 => 17 ADP + 17 Phosphate + 17 H+ + PAS_chr2-1_0140_OG_M1_misf  (endoplasmic reticulum)

11544. PAS chr2-1 0140 OG M1 ERAD2B
   PAS_chr2-1_0140_OG_M1_misf => PAS_chr2-1_0140_OG_M1_misf_G1  (endoplasmic reticulum)

11545. PAS_chr2-1_0140_OG_M1_ER no real function3
   PAS_chr2-1_0140_OG_M1_misf_G1 => PAS_chr2-1_0140_OG_M1_misf_G2  (endoplasmic reticulum)

11546. PAS_chr2-1_0140_OG_M1_ER no real function4
   PAS_chr2-1_0140_OG_M1_misf_G2 => PAS_chr2-1_0140_OG_M1_misf_G3  (endoplasmic reticulum)

11547. PAS chr2-1 0140 OG M1 GPImisfoldII
   PAS_chr2-1_0140_OG_M1_misf_G3 => PAS_chr2-1_0140_OG_M1_misf_G4  (endoplasmic reticulum)

11548. PAS chr2-1 0140 OG M1 sec Ubc6p Ubc7p Hrd1p Hrd3p Der1p complex
   PAS_chr2-1_0140_OG_M1_misf_G4 => PAS_chr2-1_0140_OG_M1_misf_G5  (endoplasmic reticulum)

11549. PAS chr2-1 0140 OG M1 ERADM2 sec Ubc6p Ubc7p Doa10p complex
   PAS_chr2-1_0140_OG_M1_misf_G4 => PAS_chr2-1_0140_OG_M1_misf_G5  (endoplasmic reticulum)

11550. PAS chr2-1 0140 OG M1 cycle accumulation
   PAS_chr2-1_0140_OG_M1_misf => PAS_chr2-1_0140_OG_M1_misf2  (endoplasmic reticulum)

11551. PAS chr2-1 0140 OG M1 cycle accumulation sec acc kar2p complex
   170 ATP + 170 H2O + PAS_chr2-1_0140_OG_M1_misf2 => 170 ADP + 170 Phosphate + 170 H+ + PAS_chr2-1_0140_OG_M1_misfolding_acc  (endoplasmic reticulum)

11552. PAS_chr2-1_0140_OG_M1_COPII_TransM_ERGL1B_sec_Sec12p_Sar1p_Sec23p_Sec24p_Bet1p_Bos1p_complex Pre budding complex forming for soluble proteins
   H2O + GTP + PAS_chr2-1_0140_OG_M1 => Phosphate + H+ + GDP + PAS_chr2-1_0140_OG_M1_COP_coated  (endoplasmic reticulum)

11553. PAS_chr2-1_0140_OG_M1_COPII_TransM_ERGL1B_sec_Sec12p_Sar1p_Shl23p_Lst1p_Bet1p_Bos1p_complex Pre budding complex forming for soluble proteins
   H2O + GTP + PAS_chr2-1_0140_OG_M1 => Phosphate + H+ + GDP + PAS_chr2-1_0140_OG_M1_COP_coated  (endoplasmic reticulum)

11554. PAS_chr2-1_0158 folding into c
   PAS_chr2-1_0158_peptide => PAS_chr2-1_0158_folding  (cytoplasm)

11555. PAS_chr2-1_0158 Misfolding
   PAS_chr2-1_0158_folding => PAS_chr2-1_0158_misfolding  (cytoplasm)

11556. PAS_chr2-1_0158 Misfolding
   PAS_chr2-1_0158_misfolding => PAS_chr2-1_0158_subunit  (cytoplasm)

11557. r_PAS_chr2-1_0158_subunit_degradation
   699 H2O + 699 ATP + PAS_chr2-1_0158_subunit => 699 H+ + 699 Phosphate + 21 L-Glutamine + 38 L-Glutamate + 699 ADP + 12 L-Methionine + 40 L-Serine + 29 L-Alanine + 37 L-Aspartate + 31 Glycine + 24 L-Asparagine + 28 L-Arginine + 2 L-Tryptophan + 20 L-Phenylalanine + 35 L-Lysine + 25 L-Tyrosine + 34 L-Threonine + 3 L-Cysteine + 45 L-Leucine + 14 L-Histidine + 39 L-Valine + 28 L-Proline + 34 L-Isoleucine  (cytoplasm)

11558. PAS_chr2-1_0160 folding into c
   PAS_chr2-1_0160_peptide => PAS_chr2-1_0160_folding  (cytoplasm)

11559. PAS_chr2-1_0160 Misfolding
   PAS_chr2-1_0160_folding => PAS_chr2-1_0160_misfolding  (cytoplasm)

11560. PAS_chr2-1_0160 Misfolding
   PAS_chr2-1_0160_misfolding => PAS_chr2-1_0160_subunit  (cytoplasm)

11561. r_PAS_chr2-1_0160_subunit_degradation
   998 H2O + 998 ATP + PAS_chr2-1_0160_subunit => 998 H+ + 998 Phosphate + 27 L-Glutamine + 57 L-Glutamate + 998 ADP + 9 L-Methionine + 54 L-Serine + 69 L-Alanine + 49 L-Aspartate + 41 Glycine + 30 L-Asparagine + 34 L-Arginine + 9 L-Tryptophan + 38 L-Phenylalanine + 63 L-Lysine + 26 L-Tyrosine + 35 L-Threonine + 2 L-Cysteine + 65 L-Leucine + 12 L-Histidine + 70 L-Valine + 36 L-Proline + 43 L-Isoleucine  (cytoplasm)

11562. PAS_chr2-1_0173 folding into c
   PAS_chr2-1_0173_peptide => PAS_chr2-1_0173_folding  (cytoplasm)

11563. PAS_chr2-1_0173 Misfolding
   PAS_chr2-1_0173_folding => PAS_chr2-1_0173_misfolding  (cytoplasm)

11564. PAS_chr2-1_0173 Misfolding
   PAS_chr2-1_0173_misfolding => PAS_chr2-1_0173_subunit  (cytoplasm)

11565. r_PAS_chr2-1_0173_subunit_degradation
   1111 H2O + 1111 ATP + PAS_chr2-1_0173_subunit => 1111 H+ + 1111 Phosphate + 37 L-Glutamine + 63 L-Glutamate + 1111 ADP + 7 L-Methionine + 53 L-Serine + 48 L-Alanine + 50 L-Aspartate + 51 Glycine + 53 L-Asparagine + 35 L-Arginine + 19 L-Tryptophan + 42 L-Phenylalanine + 58 L-Lysine + 33 L-Tyrosine + 44 L-Threonine + 5 L-Cysteine + 80 L-Leucine + 19 L-Histidine + 61 L-Valine + 31 L-Proline + 67 L-Isoleucine  (cytoplasm)

11566. PAS_chr2-1_0178 folding into c
   PAS_chr2-1_0178_peptide => PAS_chr2-1_0178_folding  (cytoplasm)

11567. PAS_chr2-1_0178 Misfolding
   PAS_chr2-1_0178_folding => PAS_chr2-1_0178_misfolding  (cytoplasm)

11568. PAS_chr2-1_0178 Misfolding
   PAS_chr2-1_0178_misfolding => PAS_chr2-1_0178_subunit  (cytoplasm)

11569. r_PAS_chr2-1_0178_subunit_degradation
   1389 H2O + 1389 ATP + PAS_chr2-1_0178_subunit => 1389 H+ + 1389 Phosphate + 33 L-Glutamine + 57 L-Glutamate + 1389 ADP + 20 L-Methionine + 101 L-Serine + 57 L-Alanine + 67 L-Aspartate + 54 Glycine + 69 L-Asparagine + 51 L-Arginine + 9 L-Tryptophan + 53 L-Phenylalanine + 73 L-Lysine + 41 L-Tyrosine + 81 L-Threonine + 10 L-Cysteine + 87 L-Leucine + 24 L-Histidine + 66 L-Valine + 59 L-Proline + 58 L-Isoleucine  (cytoplasm)

11570. PAS_chr2-1_0191 folding into c
   PAS_chr2-1_0191_peptide => PAS_chr2-1_0191_folding  (cytoplasm)

11571. PAS_chr2-1_0191 Misfolding
   PAS_chr2-1_0191_folding => PAS_chr2-1_0191_misfolding  (cytoplasm)

11572. PAS_chr2-1_0191 Misfolding
   PAS_chr2-1_0191_misfolding => PAS_chr2-1_0191_subunit  (cytoplasm)

11573. r_PAS_chr2-1_0191_subunit_degradation
   582 H2O + 582 ATP + PAS_chr2-1_0191_subunit => 582 H+ + 582 Phosphate + 11 L-Glutamine + 21 L-Glutamate + 582 ADP + 8 L-Methionine + 37 L-Serine + 39 L-Alanine + 28 L-Aspartate + 36 Glycine + 26 L-Asparagine + 15 L-Arginine + 2 L-Tryptophan + 15 L-Phenylalanine + 32 L-Lysine + 27 L-Tyrosine + 25 L-Threonine + 4 L-Cysteine + 44 L-Leucine + 5 L-Histidine + 34 L-Valine + 18 L-Proline + 22 L-Isoleucine  (cytoplasm)

11574. PAS_chr2-1_0198 folding into c
   PAS_chr2-1_0198_peptide => PAS_chr2-1_0198_folding  (cytoplasm)

11575. PAS_chr2-1_0198 Misfolding
   PAS_chr2-1_0198_folding => PAS_chr2-1_0198_misfolding  (cytoplasm)

11576. PAS_chr2-1_0198 Misfolding
   PAS_chr2-1_0198_misfolding => PAS_chr2-1_0198_subunit  (cytoplasm)

11577. r_PAS_chr2-1_0198_subunit_degradation
   514 H2O + 514 ATP + PAS_chr2-1_0198_subunit => 514 H+ + 514 Phosphate + 21 L-Glutamine + 27 L-Glutamate + 514 ADP + 3 L-Methionine + 24 L-Serine + 24 L-Alanine + 26 L-Aspartate + 25 Glycine + 10 L-Asparagine + 20 L-Arginine + 6 L-Tryptophan + 21 L-Phenylalanine + 29 L-Lysine + 12 L-Tyrosine + 24 L-Threonine + 2 L-Cysteine + 35 L-Leucine + 12 L-Histidine + 32 L-Valine + 27 L-Proline + 17 L-Isoleucine  (cytoplasm)

11578. PAS_chr2-1_0199_Post_translation_PSTA_sec_RAC_complex
   PAS_chr2-1_0199_peptide => PAS_chr2-1_0199_translocate_1  (cytoplasm)

11579. PAS_chr2-1_0199_Post_translation_PSTA_sec_Ssa1_Ydj1_Snl1_complex
   H2O + ATP + PAS_chr2-1_0199_translocate_1 => H+ + Phosphate + ADP + PAS_chr2-1_0199_translocate_2  (cytoplasm)

11580. PAS_chr2-1_0199_Post_translation_PSTA_sec_SEC61SEC63C_complex
   PAS_chr2-1_0199_translocate_2 => PAS_chr2-1_0199_translocate_3  (cytoplasm)

11581. PAS_chr2-1_0202 folding into c
   PAS_chr2-1_0202_peptide => PAS_chr2-1_0202_folding  (cytoplasm)

11582. PAS_chr2-1_0202 Misfolding
   PAS_chr2-1_0202_folding => PAS_chr2-1_0202_misfolding  (cytoplasm)

11583. PAS_chr2-1_0202 Misfolding
   PAS_chr2-1_0202_misfolding => PAS_chr2-1_0202_subunit  (cytoplasm)

11584. r_PAS_chr2-1_0202_subunit_degradation
   501 H2O + 501 ATP + PAS_chr2-1_0202_subunit => 501 H+ + 501 Phosphate + 12 L-Glutamine + 28 L-Glutamate + 501 ADP + 11 L-Methionine + 42 L-Serine + 9 L-Alanine + 31 L-Aspartate + 15 Glycine + 18 L-Asparagine + 9 L-Arginine + 5 L-Tryptophan + 29 L-Phenylalanine + 28 L-Lysine + 18 L-Tyrosine + 21 L-Threonine + 5 L-Cysteine + 39 L-Leucine + 11 L-Histidine + 19 L-Valine + 15 L-Proline + 22 L-Isoleucine  (cytoplasm)

11585. PAS_chr2-1_0209 folding into c
   PAS_chr2-1_0209_peptide => PAS_chr2-1_0209_folding  (cytoplasm)

11586. PAS_chr2-1_0209 Misfolding
   PAS_chr2-1_0209_folding => PAS_chr2-1_0209_misfolding  (cytoplasm)

11587. PAS_chr2-1_0209 Misfolding
   PAS_chr2-1_0209_misfolding => PAS_chr2-1_0209_subunit  (cytoplasm)

11588. r_PAS_chr2-1_0209_subunit_degradation
   1006 H2O + 1006 ATP + PAS_chr2-1_0209_subunit => 1006 H+ + 1006 Phosphate + 32 L-Glutamine + 47 L-Glutamate + 1006 ADP + 19 L-Methionine + 68 L-Serine + 51 L-Alanine + 46 L-Aspartate + 42 Glycine + 43 L-Asparagine + 34 L-Arginine + 10 L-Tryptophan + 32 L-Phenylalanine + 50 L-Lysine + 35 L-Tyrosine + 34 L-Threonine + 13 L-Cysteine + 90 L-Leucine + 14 L-Histidine + 35 L-Valine + 27 L-Proline + 53 L-Isoleucine  (cytoplasm)

11589. PAS_chr2-1_0212_Post_translation_PSTA_sec_RAC_complex
   PAS_chr2-1_0212_peptide => PAS_chr2-1_0212_translocate_1  (cytoplasm)

11590. PAS_chr2-1_0212_Post_translation_PSTA_sec_Ssa1_Ydj1_Snl1_complex
   H2O + ATP + PAS_chr2-1_0212_translocate_1 => H+ + Phosphate + ADP + PAS_chr2-1_0212_translocate_2  (cytoplasm)

11591. PAS_chr2-1_0212_Post_translation_PSTA_sec_SEC61SEC63C_complex
   PAS_chr2-1_0212_translocate_2 => PAS_chr2-1_0212_translocate_3  (cytoplasm)

11592. PAS_chr2-1_0221 folding into c
   PAS_chr2-1_0221_peptide => PAS_chr2-1_0221_folding  (cytoplasm)

11593. PAS_chr2-1_0221 Misfolding
   PAS_chr2-1_0221_folding => PAS_chr2-1_0221_misfolding  (cytoplasm)

11594. PAS_chr2-1_0221 Misfolding
   PAS_chr2-1_0221_misfolding => PAS_chr2-1_0221_subunit  (cytoplasm)

11595. r_PAS_chr2-1_0221_subunit_degradation
   533 H2O + 533 ATP + PAS_chr2-1_0221_subunit => 533 H+ + 533 Phosphate + 9 L-Glutamine + 28 L-Glutamate + 533 ADP + 8 L-Methionine + 19 L-Serine + 32 L-Alanine + 26 L-Aspartate + 25 Glycine + 22 L-Asparagine + 11 L-Arginine + 7 L-Tryptophan + 23 L-Phenylalanine + 37 L-Lysine + 20 L-Tyrosine + 26 L-Threonine + 6 L-Cysteine + 44 L-Leucine + 8 L-Histidine + 18 L-Valine + 15 L-Proline + 27 L-Isoleucine  (cytoplasm)

11596. PAS_chr2-1_0223 folding into c
   PAS_chr2-1_0223_peptide => PAS_chr2-1_0223_folding  (cytoplasm)

11597. PAS_chr2-1_0223 Misfolding
   PAS_chr2-1_0223_folding => PAS_chr2-1_0223_misfolding  (cytoplasm)

11598. PAS_chr2-1_0223 Misfolding
   PAS_chr2-1_0223_misfolding => PAS_chr2-1_0223_subunit  (cytoplasm)

11599. r_PAS_chr2-1_0223_subunit_degradation
   93 H2O + 93 ATP + PAS_chr2-1_0223_subunit => 93 H+ + 93 Phosphate + L-Glutamine + 6 L-Glutamate + 93 ADP + 3 L-Methionine + 2 L-Serine + 2 L-Alanine + 7 L-Aspartate + 4 Glycine + L-Asparagine + 6 L-Arginine + L-Tryptophan + 3 L-Phenylalanine + 8 L-Lysine + 3 L-Tyrosine + L-Threonine + 4 L-Cysteine + 10 L-Leucine + L-Histidine + 5 L-Valine + 2 L-Proline + 3 L-Isoleucine  (cytoplasm)

11600. PAS_chr2-1_0224 folding into c
   PAS_chr2-1_0224_peptide => PAS_chr2-1_0224_folding  (cytoplasm)

11601. PAS_chr2-1_0224 Misfolding
   PAS_chr2-1_0224_folding => PAS_chr2-1_0224_misfolding  (cytoplasm)

11602. PAS_chr2-1_0224 Misfolding
   PAS_chr2-1_0224_misfolding => PAS_chr2-1_0224_subunit  (cytoplasm)

11603. r_PAS_chr2-1_0224_subunit_degradation
   422 H2O + 422 ATP + PAS_chr2-1_0224_subunit => 422 H+ + 422 Phosphate + 16 L-Glutamine + 18 L-Glutamate + 422 ADP + 6 L-Methionine + 25 L-Serine + 6 L-Alanine + 14 L-Aspartate + 13 Glycine + 25 L-Asparagine + 5 L-Arginine + L-Tryptophan + 16 L-Phenylalanine + 29 L-Lysine + 9 L-Tyrosine + 24 L-Threonine + 3 L-Cysteine + 46 L-Leucine + 9 L-Histidine + 19 L-Valine + 15 L-Proline + 27 L-Isoleucine  (cytoplasm)

11604. PAS_chr2-1_0235_Post_translation_PSTA_sec_RAC_complex
   PAS_chr2-1_0235_peptide => PAS_chr2-1_0235_translocate_1  (cytoplasm)

11605. PAS_chr2-1_0235_Post_translation_PSTA_sec_Ssa1_Ydj1_Snl1_complex
   H2O + ATP + PAS_chr2-1_0235_translocate_1 => H+ + Phosphate + ADP + PAS_chr2-1_0235_translocate_2  (cytoplasm)

11606. PAS_chr2-1_0235_Post_translation_PSTA_sec_SEC61SEC63C_complex
   PAS_chr2-1_0235_translocate_2 => PAS_chr2-1_0235_translocate_3  (cytoplasm)

11607. PAS_chr2-1_0246 folding into c
   PAS_chr2-1_0246_peptide => PAS_chr2-1_0246_folding  (cytoplasm)

11608. PAS_chr2-1_0246 Misfolding
   PAS_chr2-1_0246_folding => PAS_chr2-1_0246_misfolding  (cytoplasm)

11609. PAS_chr2-1_0246 Misfolding
   PAS_chr2-1_0246_misfolding => PAS_chr2-1_0246_subunit  (cytoplasm)

11610. r_PAS_chr2-1_0246_subunit_degradation
   501 H2O + 501 ATP + PAS_chr2-1_0246_subunit => 501 H+ + 501 Phosphate + 16 L-Glutamine + 27 L-Glutamate + 501 ADP + 3 L-Methionine + 26 L-Serine + 22 L-Alanine + 28 L-Aspartate + 14 Glycine + 23 L-Asparagine + 17 L-Arginine + 4 L-Tryptophan + 17 L-Phenylalanine + 28 L-Lysine + 16 L-Tyrosine + 23 L-Threonine + 46 L-Leucine + 7 L-Histidine + 33 L-Valine + 12 L-Proline + 25 L-Isoleucine  (cytoplasm)

11611. PAS_chr2-1_0256_Post_translation_PSTA_sec_RAC_complex
   PAS_chr2-1_0256_peptide => PAS_chr2-1_0256_translocate_1  (cytoplasm)

11612. PAS_chr2-1_0256_Post_translation_PSTA_sec_Ssa1_Ydj1_Snl1_complex
   H2O + ATP + PAS_chr2-1_0256_translocate_1 => H+ + Phosphate + ADP + PAS_chr2-1_0256_translocate_2  (cytoplasm)

11613. PAS_chr2-1_0256_Post_translation_PSTA_sec_SEC61SEC63C_complex
   PAS_chr2-1_0256_translocate_2 => PAS_chr2-1_0256_translocate_3  (cytoplasm)

11614. PAS_chr2-1_0257_Post_translation_PSTA_sec_RAC_complex
   PAS_chr2-1_0257_peptide => PAS_chr2-1_0257_translocate_1  (cytoplasm)

11615. PAS_chr2-1_0257_Post_translation_PSTA_sec_Ssa1_Ydj1_Snl1_complex
   H2O + ATP + PAS_chr2-1_0257_translocate_1 => H+ + Phosphate + ADP + PAS_chr2-1_0257_translocate_2  (cytoplasm)

11616. PAS_chr2-1_0257_Post_translation_PSTA_sec_SEC61SEC63C_complex
   PAS_chr2-1_0257_translocate_2 => PAS_chr2-1_0257_translocate_3  (cytoplasm)

11617. PAS_chr2-1_0263_Post_translation_PSTA_sec_RAC_complex
   PAS_chr2-1_0263_peptide => PAS_chr2-1_0263_translocate_1  (cytoplasm)

11618. PAS_chr2-1_0263_Post_translation_PSTA_sec_Ssa1_Ydj1_Snl1_complex
   H2O + ATP + PAS_chr2-1_0263_translocate_1 => H+ + Phosphate + ADP + PAS_chr2-1_0263_translocate_2  (cytoplasm)

11619. PAS_chr2-1_0263_Post_translation_PSTA_sec_SEC61SEC63C_complex
   PAS_chr2-1_0263_translocate_2 => PAS_chr2-1_0263_translocate_3  (cytoplasm)

11620. PAS_chr2-1_0269 folding into c
   PAS_chr2-1_0269_peptide => PAS_chr2-1_0269_folding  (cytoplasm)

11621. PAS_chr2-1_0269 Misfolding
   PAS_chr2-1_0269_folding => PAS_chr2-1_0269_misfolding  (cytoplasm)

11622. PAS_chr2-1_0269 Misfolding
   PAS_chr2-1_0269_misfolding => PAS_chr2-1_0269_subunit  (cytoplasm)

11623. r_PAS_chr2-1_0269_subunit_degradation
   652 H2O + 652 ATP + PAS_chr2-1_0269_subunit => 652 H+ + 652 Phosphate + 14 L-Glutamine + 30 L-Glutamate + 652 ADP + 8 L-Methionine + 42 L-Serine + 31 L-Alanine + 38 L-Aspartate + 25 Glycine + 25 L-Asparagine + 14 L-Arginine + 4 L-Tryptophan + 26 L-Phenylalanine + 37 L-Lysine + 20 L-Tyrosine + 42 L-Threonine + L-Cysteine + 43 L-Leucine + 8 L-Histidine + 38 L-Valine + 20 L-Proline + 37 L-Isoleucine  (cytoplasm)

11624. PAS_chr2-1_0273 folding into c
   PAS_chr2-1_0273_peptide => PAS_chr2-1_0273_folding  (cytoplasm)

11625. PAS_chr2-1_0273 Misfolding
   PAS_chr2-1_0273_folding => PAS_chr2-1_0273_misfolding  (cytoplasm)

11626. PAS_chr2-1_0273 Misfolding
   PAS_chr2-1_0273_misfolding => PAS_chr2-1_0273_subunit  (cytoplasm)

11627. r_PAS_chr2-1_0273_subunit_degradation
   393 H2O + 393 ATP + PAS_chr2-1_0273_subunit => 393 H+ + 393 Phosphate + 11 L-Glutamine + 19 L-Glutamate + 393 ADP + 7 L-Methionine + 24 L-Serine + 14 L-Alanine + 17 L-Aspartate + 20 Glycine + 18 L-Asparagine + 9 L-Arginine + 2 L-Tryptophan + 17 L-Phenylalanine + 15 L-Lysine + 12 L-Tyrosine + 16 L-Threonine + 5 L-Cysteine + 38 L-Leucine + 9 L-Histidine + 24 L-Valine + 12 L-Proline + 15 L-Isoleucine  (cytoplasm)

11628. PAS_chr2-1_0279_Post_translation_PSTA_sec_RAC_complex
   PAS_chr2-1_0279_peptide => PAS_chr2-1_0279_translocate_1  (cytoplasm)

11629. PAS_chr2-1_0279_Post_translation_PSTA_sec_Ssa1_Ydj1_Snl1_complex
   H2O + ATP + PAS_chr2-1_0279_translocate_1 => H+ + Phosphate + ADP + PAS_chr2-1_0279_translocate_2  (cytoplasm)

11630. PAS_chr2-1_0279_Post_translation_PSTA_sec_SEC61SEC63C_complex
   PAS_chr2-1_0279_translocate_2 => PAS_chr2-1_0279_translocate_3  (cytoplasm)

11631. PAS_chr2-1_0280_Post_translation_PSTA_sec_RAC_complex
   PAS_chr2-1_0280_peptide => PAS_chr2-1_0280_translocate_1  (cytoplasm)

11632. PAS_chr2-1_0280_Post_translation_PSTA_sec_Ssa1_Ydj1_Snl1_complex
   H2O + ATP + PAS_chr2-1_0280_translocate_1 => H+ + Phosphate + ADP + PAS_chr2-1_0280_translocate_2  (cytoplasm)

11633. PAS_chr2-1_0280_Post_translation_PSTA_sec_SEC61SEC63C_complex
   PAS_chr2-1_0280_translocate_2 => PAS_chr2-1_0280_translocate_3  (cytoplasm)

11634. PAS_chr2-1_0280_OG_EROG_Pmt2p_Pmt5p_Pmt1p_Pmt6p_Pmt4p_complex ER O-glycosylation
   Dolichyl phosphate D-mannose + PAS_chr2-1_0280 => Dolichyl phosphate + PAS_chr2-1_0280_OG_M1  (endoplasmic reticulum)

11635. PAS_chr2-1_0280_OG_M1_ERNG_NG_OSTC_complex ER N-glycosylation
   2 (Glc)3(GlcNAc)2(Man)9(PP-Dol)1 + PAS_chr2-1_0280_OG_M1 => 2 Dolichyl phosphate + PAS_chr2-1_0280_OG_M1_G3M9  (endoplasmic reticulum)

11636. PAS_chr2-1_0280_OG_M1_ERNG_FLI_NG_Cwh41p_complex ER Glycan trimming I
   2 H2O + PAS_chr2-1_0280_OG_M1_G3M9 => 2 D-Glucose + PAS_chr2-1_0280_OG_M1_G2M9  (endoplasmic reticulum)

11637. PAS_chr2-1_0280_OG_M1_ERNG_FLII_NG_Rot2p_complex ER Glycan trimming II
   2 H2O + PAS_chr2-1_0280_OG_M1_G2M9 => 2 D-Glucose + PAS_chr2-1_0280_OG_M1_G1M9  (endoplasmic reticulum)

11638. PAS_chr2-1_0280_OG_M1_ERNG_FLIII_NG_Rot2p_complex ER Glycan trimming III
   2 H2O + PAS_chr2-1_0280_OG_M1_G1M9 => 2 D-Glucose + PAS_chr2-1_0280_OG_M1_M9  (endoplasmic reticulum)

11639. PAS_chr2-1_0280_OG_M1_ERNG_FLIV_NG_Mns1p_complex ER demanosylation I
   2 H2O + PAS_chr2-1_0280_OG_M1_M9 => 2 D-Mannose + PAS_chr2-1_0280_OG_M1_M8  (endoplasmic reticulum)

11640. PAS_chr2-1_0280_OG_M1_M8_COPII_TransM_ERGL1B_sec_Sec12p_Sar1p_Sec23p_Sec24p_Bet1p_Bos1p_complex Pre budding complex forming for soluble proteins
   H2O + GTP + PAS_chr2-1_0280_OG_M1_M8 => Phosphate + H+ + GDP + PAS_chr2-1_0280_OG_M1_M8_COP_coated  (endoplasmic reticulum)

11641. PAS_chr2-1_0280_OG_M1_M8_COPII_TransM_ERGL1B_sec_Sec12p_Sar1p_Shl23p_Lst1p_Bet1p_Bos1p_complex Pre budding complex forming for soluble proteins
   H2O + GTP + PAS_chr2-1_0280_OG_M1_M8 => Phosphate + H+ + GDP + PAS_chr2-1_0280_OG_M1_M8_COP_coated  (endoplasmic reticulum)

11642. PAS chr2-1 0280 OG M1 M9 ERAD misfold sec Kar2p complex
   37 ATP + 37 H2O + PAS_chr2-1_0280_OG_M1_M9 => 37 ADP + 37 Phosphate + 37 H+ + PAS_chr2-1_0280_OG_M1_M9_misf  (endoplasmic reticulum)

11643. PAS chr2-1 0280 OG M1 M9 ERAD2B
   PAS_chr2-1_0280_OG_M1_M9_misf => PAS_chr2-1_0280_OG_M1_M9_misf_G1  (endoplasmic reticulum)

11644. PAS_chr2-1_0280_OG_M1_M9_ER demanosylation_s_ERAD3A_sec_Mns1p_complex
   2 H2O + PAS_chr2-1_0280_OG_M1_M9_misf_G1 => 2 D-Mannose + PAS_chr2-1_0280_OG_M1_M9_misf_G2  (endoplasmic reticulum)

11645. PAS_chr2-1_0280_OG_M1_M9_ERNG_FL_NG_Htm1p_Pdi1P complex ER demanosylation
   2 H2O + PAS_chr2-1_0280_OG_M1_M9_misf_G2 => 2 D-Mannose + PAS_chr2-1_0280_OG_M1_M9_misf_G3  (endoplasmic reticulum)

11646. PAS chr2-1 0280 OG M1 M9 GPImisfoldII
   PAS_chr2-1_0280_OG_M1_M9_misf_G3 => PAS_chr2-1_0280_OG_M1_M9_misf_G4  (endoplasmic reticulum)

11647. PAS_chr2-1_0280_OG_M1_M9_Survaliancecplx formation of misfoled protein_Yos9p_Hrd3p_Hrd1p_Usa1p_Der1p
   PAS_chr2-1_0280_OG_M1_M9_misf_G4 => PAS_chr2-1_0280_OG_M1_M9_misf_G5  (endoplasmic reticulum)

11648. PAS chr2-1 0280 OG M1 M9 cycle accumulation
   PAS_chr2-1_0280_OG_M1_M9_misf => PAS_chr2-1_0280_OG_M1_M9_misf2  (endoplasmic reticulum)

11649. PAS chr2-1 0280 OG M1 M9 cycle accumulation sec acc kar2p complex
   370 ATP + 370 H2O + PAS_chr2-1_0280_OG_M1_M9_misf2 => 370 ADP + 370 Phosphate + 370 H+ + PAS_chr2-1_0280_OG_M1_M9_misfolding_acc  (endoplasmic reticulum)

11650. PAS_chr2-1_0292 folding into c
   PAS_chr2-1_0292_peptide => PAS_chr2-1_0292_folding  (cytoplasm)

11651. PAS_chr2-1_0292 Misfolding
   PAS_chr2-1_0292_folding => PAS_chr2-1_0292_misfolding  (cytoplasm)

11652. PAS_chr2-1_0292 Misfolding
   PAS_chr2-1_0292_misfolding => PAS_chr2-1_0292_subunit  (cytoplasm)

11653. r_PAS_chr2-1_0292_subunit_degradation
   261 H2O + 261 ATP + PAS_chr2-1_0292_subunit => 261 H+ + 261 Phosphate + 13 L-Glutamine + 10 L-Glutamate + 261 ADP + 5 L-Methionine + 12 L-Serine + 12 L-Alanine + 9 L-Aspartate + 10 Glycine + 13 L-Asparagine + 3 L-Arginine + 2 L-Tryptophan + 7 L-Phenylalanine + 11 L-Lysine + 7 L-Tyrosine + 21 L-Threonine + 6 L-Cysteine + 14 L-Leucine + 6 L-Histidine + 15 L-Valine + 13 L-Proline + 13 L-Isoleucine  (cytoplasm)

11654. PAS_chr2-1_0303_Post_translation_PSTA_sec_RAC_complex
   PAS_chr2-1_0303_peptide => PAS_chr2-1_0303_translocate_1  (cytoplasm)

11655. PAS_chr2-1_0303_Post_translation_PSTA_sec_Ssa1_Ydj1_Snl1_complex
   H2O + ATP + PAS_chr2-1_0303_translocate_1 => H+ + Phosphate + ADP + PAS_chr2-1_0303_translocate_2  (cytoplasm)

11656. PAS_chr2-1_0303_Post_translation_PSTA_sec_SEC61SEC63C_complex
   PAS_chr2-1_0303_translocate_2 => PAS_chr2-1_0303_translocate_3  (cytoplasm)

11657. PAS_chr2-1_0307_Post_translation_PSTA_sec_RAC_complex
   PAS_chr2-1_0307_peptide => PAS_chr2-1_0307_translocate_1  (cytoplasm)

11658. PAS_chr2-1_0307_Post_translation_PSTA_sec_Ssa1_Ydj1_Snl1_complex
   H2O + ATP + PAS_chr2-1_0307_translocate_1 => H+ + Phosphate + ADP + PAS_chr2-1_0307_translocate_2  (cytoplasm)

11659. PAS_chr2-1_0307_Post_translation_PSTA_sec_SEC61SEC63C_complex
   PAS_chr2-1_0307_translocate_2 => PAS_chr2-1_0307_translocate_3  (cytoplasm)

11660. PAS_chr2-1_0307_ERNG_NG_OSTC_complex ER N-glycosylation
   5 (Glc)3(GlcNAc)2(Man)9(PP-Dol)1 + PAS_chr2-1_0307 => 5 Dolichyl phosphate + PAS_chr2-1_0307_G3M9  (endoplasmic reticulum)

11661. PAS_chr2-1_0307_ERNG_FLI_NG_Cwh41p_complex ER Glycan trimming I
   5 H2O + PAS_chr2-1_0307_G3M9 => 5 D-Glucose + PAS_chr2-1_0307_G2M9  (endoplasmic reticulum)

11662. PAS_chr2-1_0307_ERNG_FLII_NG_Rot2p_complex ER Glycan trimming II
   5 H2O + PAS_chr2-1_0307_G2M9 => 5 D-Glucose + PAS_chr2-1_0307_G1M9  (endoplasmic reticulum)

11663. PAS_chr2-1_0307_ERNG_FLIII_NG_Rot2p_complex ER Glycan trimming III
   5 H2O + PAS_chr2-1_0307_G1M9 => 5 D-Glucose + PAS_chr2-1_0307_M9  (endoplasmic reticulum)

11664. PAS_chr2-1_0307_ERNG_FLIV_NG_Mns1p_complex ER demanosylation I
   5 H2O + PAS_chr2-1_0307_M9 => 5 D-Mannose + PAS_chr2-1_0307_M8  (endoplasmic reticulum)

11665. PAS_chr2-1_0307_M8_s_COPII_normal_ERGL1A_sec_Sec12p_Sar1p_Sec23p_Sec24p_Erv29p_Bet1p_Bos1p_complex Pre budding complex forming for soluble proteins
   H2O + GTP + PAS_chr2-1_0307_M8 => Phosphate + H+ + GDP + PAS_chr2-1_0307_M8_COP_coated  (endoplasmic reticulum)

11666. PAS_chr2-1_0307_M8_s_COPII_normal_ERGL1A_sec_Sec12p_Sar1p_Shl23p_Lst1p_Erv29p_Bet1p_Bos1p_complex Pre budding complex forming for soluble proteins
   H2O + GTP + PAS_chr2-1_0307_M8 => Phosphate + H+ + GDP + PAS_chr2-1_0307_M8_COP_coated  (endoplasmic reticulum)

11667. PAS chr2-1 0307 M9 ERAD misfold sec Kar2p complex
   20 ATP + 20 H2O + PAS_chr2-1_0307_M9 => 20 ADP + 20 Phosphate + 20 H+ + PAS_chr2-1_0307_M9_misf  (endoplasmic reticulum)

11668. PAS chr2-1 0307 M9 ERAD2B
   PAS_chr2-1_0307_M9_misf => PAS_chr2-1_0307_M9_misf_G1  (endoplasmic reticulum)

11669. PAS_chr2-1_0307_M9_ER demanosylation_s_ERAD3A_sec_Mns1p_complex
   5 H2O + PAS_chr2-1_0307_M9_misf_G1 => 5 D-Mannose + PAS_chr2-1_0307_M9_misf_G2  (endoplasmic reticulum)

11670. PAS_chr2-1_0307_M9_ERNG_FL_NG_Htm1p_Pdi1P complex ER demanosylation
   5 H2O + PAS_chr2-1_0307_M9_misf_G2 => 5 D-Mannose + PAS_chr2-1_0307_M9_misf_G3  (endoplasmic reticulum)

11671. PAS chr2-1 0307 M9 GPImisfoldII
   PAS_chr2-1_0307_M9_misf_G3 => PAS_chr2-1_0307_M9_misf_G4  (endoplasmic reticulum)

11672. PAS_chr2-1_0307_M9_Survaliancecplx formation of misfoled protein_Yos9p_Hrd3p_Hrd1p_Usa1p_Der1p
   PAS_chr2-1_0307_M9_misf_G4 => PAS_chr2-1_0307_M9_misf_G5  (endoplasmic reticulum)

11673. PAS chr2-1 0307 M9 cycle accumulation
   PAS_chr2-1_0307_M9_misf => PAS_chr2-1_0307_M9_misf2  (endoplasmic reticulum)

11674. PAS chr2-1 0307 M9 cycle accumulation sec acc kar2p complex
   200 ATP + 200 H2O + PAS_chr2-1_0307_M9_misf2 => 200 ADP + 200 Phosphate + 200 H+ + PAS_chr2-1_0307_M9_misfolding_acc  (endoplasmic reticulum)

11675. PAS_chr2-1_0308 folding into c
   PAS_chr2-1_0308_peptide => PAS_chr2-1_0308_folding  (cytoplasm)

11676. PAS_chr2-1_0308 Misfolding
   PAS_chr2-1_0308_folding => PAS_chr2-1_0308_misfolding  (cytoplasm)

11677. PAS_chr2-1_0308 Misfolding
   PAS_chr2-1_0308_misfolding => PAS_chr2-1_0308_subunit  (cytoplasm)

11678. r_PAS_chr2-1_0308_subunit_degradation
   655 H2O + 655 ATP + PAS_chr2-1_0308_subunit => 655 H+ + 655 Phosphate + 15 L-Glutamine + 41 L-Glutamate + 655 ADP + 8 L-Methionine + 27 L-Serine + 27 L-Alanine + 33 L-Aspartate + 33 Glycine + 23 L-Asparagine + 24 L-Arginine + 5 L-Tryptophan + 26 L-Phenylalanine + 44 L-Lysine + 24 L-Tyrosine + 21 L-Threonine + 3 L-Cysteine + 44 L-Leucine + 12 L-Histidine + 35 L-Valine + 26 L-Proline + 34 L-Isoleucine  (cytoplasm)

11679. PAS_chr2-1_0311 folding into c
   PAS_chr2-1_0311_peptide => PAS_chr2-1_0311_folding  (cytoplasm)

11680. PAS_chr2-1_0311 Misfolding
   PAS_chr2-1_0311_folding => PAS_chr2-1_0311_misfolding  (cytoplasm)

11681. PAS_chr2-1_0311 Misfolding
   PAS_chr2-1_0311_misfolding => PAS_chr2-1_0311_subunit  (cytoplasm)

11682. r_PAS_chr2-1_0311_subunit_degradation
   1352 H2O + 1352 ATP + PAS_chr2-1_0311_subunit => 1352 H+ + 1352 Phosphate + 33 L-Glutamine + 71 L-Glutamate + 1352 ADP + 9 L-Methionine + 93 L-Serine + 59 L-Alanine + 69 L-Aspartate + 59 Glycine + 58 L-Asparagine + 49 L-Arginine + 6 L-Tryptophan + 63 L-Phenylalanine + 77 L-Lysine + 41 L-Tyrosine + 40 L-Threonine + 10 L-Cysteine + 106 L-Leucine + 21 L-Histidine + 61 L-Valine + 44 L-Proline + 72 L-Isoleucine  (cytoplasm)

11683. PAS_chr2-1_0313 folding into c
   PAS_chr2-1_0313_peptide => PAS_chr2-1_0313_folding  (cytoplasm)

11684. PAS_chr2-1_0313 Misfolding
   PAS_chr2-1_0313_folding => PAS_chr2-1_0313_misfolding  (cytoplasm)

11685. PAS_chr2-1_0313 Misfolding
   PAS_chr2-1_0313_misfolding => PAS_chr2-1_0313_subunit  (cytoplasm)

11686. r_PAS_chr2-1_0313_subunit_degradation
   468 H2O + 468 ATP + PAS_chr2-1_0313_subunit => 468 H+ + 468 Phosphate + 6 L-Glutamine + 20 L-Glutamate + 468 ADP + 5 L-Methionine + 21 L-Serine + 30 L-Alanine + 23 L-Aspartate + 28 Glycine + 14 L-Asparagine + 7 L-Arginine + 3 L-Tryptophan + 11 L-Phenylalanine + 29 L-Lysine + 8 L-Tyrosine + 28 L-Threonine + 8 L-Cysteine + 30 L-Leucine + 9 L-Histidine + 40 L-Valine + 16 L-Proline + 25 L-Isoleucine  (cytoplasm)

11687. PAS_chr2-1_0343 folding into c
   PAS_chr2-1_0343_peptide => PAS_chr2-1_0343_folding  (cytoplasm)

11688. PAS_chr2-1_0343 Misfolding
   PAS_chr2-1_0343_folding => PAS_chr2-1_0343_misfolding  (cytoplasm)

11689. PAS_chr2-1_0343 Misfolding
   PAS_chr2-1_0343_misfolding => PAS_chr2-1_0343_subunit  (cytoplasm)

11690. r_PAS_chr2-1_0343_subunit_degradation
   646 H2O + 646 ATP + PAS_chr2-1_0343_subunit => 646 H+ + 646 Phosphate + 10 L-Glutamine + 27 L-Glutamate + 646 ADP + 8 L-Methionine + 37 L-Serine + 31 L-Alanine + 38 L-Aspartate + 37 Glycine + 30 L-Asparagine + 15 L-Arginine + 5 L-Tryptophan + 26 L-Phenylalanine + 33 L-Lysine + 23 L-Tyrosine + 29 L-Threonine + 9 L-Cysteine + 43 L-Leucine + 17 L-Histidine + 32 L-Valine + 21 L-Proline + 27 L-Isoleucine  (cytoplasm)

11691. PAS_chr2-1_0346 folding into c
   PAS_chr2-1_0346_peptide => PAS_chr2-1_0346_folding  (cytoplasm)

11692. PAS_chr2-1_0346 Misfolding
   PAS_chr2-1_0346_folding => PAS_chr2-1_0346_misfolding  (cytoplasm)

11693. PAS_chr2-1_0346 Misfolding
   PAS_chr2-1_0346_misfolding => PAS_chr2-1_0346_subunit  (cytoplasm)

11694. r_PAS_chr2-1_0346_subunit_degradation
   967 H2O + 967 ATP + PAS_chr2-1_0346_subunit => 967 H+ + 967 Phosphate + 22 L-Glutamine + 52 L-Glutamate + 967 ADP + 8 L-Methionine + 55 L-Serine + 43 L-Alanine + 41 L-Aspartate + 44 Glycine + 46 L-Asparagine + 27 L-Arginine + 14 L-Tryptophan + 32 L-Phenylalanine + 56 L-Lysine + 34 L-Tyrosine + 40 L-Threonine + 13 L-Cysteine + 76 L-Leucine + 16 L-Histidine + 49 L-Valine + 35 L-Proline + 42 L-Isoleucine  (cytoplasm)

11695. PAS_chr2-1_0358 folding into c
   PAS_chr2-1_0358_peptide => PAS_chr2-1_0358_folding  (cytoplasm)

11696. PAS_chr2-1_0358 Misfolding
   PAS_chr2-1_0358_folding => PAS_chr2-1_0358_misfolding  (cytoplasm)

11697. PAS_chr2-1_0358 Misfolding
   PAS_chr2-1_0358_misfolding => PAS_chr2-1_0358_subunit  (cytoplasm)

11698. r_PAS_chr2-1_0358_subunit_degradation
   507 H2O + 507 ATP + PAS_chr2-1_0358_subunit => 507 H+ + 507 Phosphate + 14 L-Glutamine + 20 L-Glutamate + 507 ADP + 13 L-Methionine + 29 L-Serine + 26 L-Alanine + 25 L-Aspartate + 23 Glycine + 19 L-Asparagine + 17 L-Arginine + 2 L-Tryptophan + 12 L-Phenylalanine + 19 L-Lysine + 11 L-Tyrosine + 28 L-Threonine + 8 L-Cysteine + 44 L-Leucine + 9 L-Histidine + 27 L-Valine + 18 L-Proline + 27 L-Isoleucine  (cytoplasm)

11699. PAS_chr2-1_0360 folding into c
   PAS_chr2-1_0360_peptide => PAS_chr2-1_0360_folding  (cytoplasm)

11700. PAS_chr2-1_0360 Misfolding
   PAS_chr2-1_0360_folding => PAS_chr2-1_0360_misfolding  (cytoplasm)

11701. PAS_chr2-1_0360 Misfolding
   PAS_chr2-1_0360_misfolding => PAS_chr2-1_0360_subunit  (cytoplasm)

11702. r_PAS_chr2-1_0360_subunit_degradation
   474 H2O + 474 ATP + PAS_chr2-1_0360_subunit => 474 H+ + 474 Phosphate + 13 L-Glutamine + 23 L-Glutamate + 474 ADP + 3 L-Methionine + 35 L-Serine + 20 L-Alanine + 19 L-Aspartate + 29 Glycine + 14 L-Asparagine + 18 L-Arginine + 2 L-Tryptophan + 16 L-Phenylalanine + 21 L-Lysine + 12 L-Tyrosine + 17 L-Threonine + 4 L-Cysteine + 45 L-Leucine + 9 L-Histidine + 31 L-Valine + 14 L-Proline + 21 L-Isoleucine  (cytoplasm)

11703. PAS_chr2-1_0368 folding into c
   PAS_chr2-1_0368_peptide => PAS_chr2-1_0368_folding  (cytoplasm)

11704. PAS_chr2-1_0368 Misfolding
   PAS_chr2-1_0368_folding => PAS_chr2-1_0368_misfolding  (cytoplasm)

11705. PAS_chr2-1_0368 Misfolding
   PAS_chr2-1_0368_misfolding => PAS_chr2-1_0368_subunit  (cytoplasm)

11706. r_PAS_chr2-1_0368_subunit_degradation
   1017 H2O + 1017 ATP + PAS_chr2-1_0368_subunit => 1017 H+ + 1017 Phosphate + 23 L-Glutamine + 64 L-Glutamate + 1017 ADP + 16 L-Methionine + 46 L-Serine + 58 L-Alanine + 57 L-Aspartate + 61 Glycine + 24 L-Asparagine + 35 L-Arginine + 6 L-Tryptophan + 32 L-Phenylalanine + 65 L-Lysine + 17 L-Tyrosine + 48 L-Threonine + 10 L-Cysteine + 60 L-Leucine + 18 L-Histidine + 49 L-Valine + 38 L-Proline + 57 L-Isoleucine  (cytoplasm)

11707. PAS_chr2-1_0391 folding into c
   PAS_chr2-1_0391_peptide => PAS_chr2-1_0391_folding  (cytoplasm)

11708. PAS_chr2-1_0391 Misfolding
   PAS_chr2-1_0391_folding => PAS_chr2-1_0391_misfolding  (cytoplasm)

11709. PAS_chr2-1_0391 Misfolding
   PAS_chr2-1_0391_misfolding => PAS_chr2-1_0391_subunit  (cytoplasm)

11710. r_PAS_chr2-1_0391_subunit_degradation
   911 H2O + 911 ATP + PAS_chr2-1_0391_subunit => 911 H+ + 911 Phosphate + 23 L-Glutamine + 48 L-Glutamate + 911 ADP + 17 L-Methionine + 37 L-Serine + 40 L-Alanine + 39 L-Aspartate + 48 Glycine + 29 L-Asparagine + 29 L-Arginine + 17 L-Tryptophan + 34 L-Phenylalanine + 42 L-Lysine + 43 L-Tyrosine + 36 L-Threonine + 20 L-Cysteine + 63 L-Leucine + 17 L-Histidine + 44 L-Valine + 36 L-Proline + 40 L-Isoleucine  (cytoplasm)

11711. PAS_chr2-1_0402 folding into c
   PAS_chr2-1_0402_peptide => PAS_chr2-1_0402_folding  (cytoplasm)

11712. PAS_chr2-1_0402 Misfolding
   PAS_chr2-1_0402_folding => PAS_chr2-1_0402_misfolding  (cytoplasm)

11713. PAS_chr2-1_0402 Misfolding
   PAS_chr2-1_0402_misfolding => PAS_chr2-1_0402_subunit  (cytoplasm)

11714. r_PAS_chr2-1_0402_subunit_degradation
   1285 H2O + 1285 ATP + PAS_chr2-1_0402_subunit => 1285 H+ + 1285 Phosphate + 30 L-Glutamine + 68 L-Glutamate + 1285 ADP + 11 L-Methionine + 85 L-Serine + 72 L-Alanine + 59 L-Aspartate + 81 Glycine + 37 L-Asparagine + 53 L-Arginine + 11 L-Tryptophan + 39 L-Phenylalanine + 56 L-Lysine + 32 L-Tyrosine + 63 L-Threonine + 15 L-Cysteine + 80 L-Leucine + 19 L-Histidine + 73 L-Valine + 35 L-Proline + 71 L-Isoleucine  (cytoplasm)

11715. PAS_chr2-1_0409_Post_translation_PSTA_sec_RAC_complex
   PAS_chr2-1_0409_peptide => PAS_chr2-1_0409_translocate_1  (cytoplasm)

11716. PAS_chr2-1_0409_Post_translation_PSTA_sec_Ssa1_Ydj1_Snl1_complex
   H2O + ATP + PAS_chr2-1_0409_translocate_1 => H+ + Phosphate + ADP + PAS_chr2-1_0409_translocate_2  (cytoplasm)

11717. PAS_chr2-1_0409_Post_translation_PSTA_sec_SEC61SEC63C_complex
   PAS_chr2-1_0409_translocate_2 => PAS_chr2-1_0409_translocate_3  (cytoplasm)

11718. PAS_chr2-1_0415 folding into c
   PAS_chr2-1_0415_peptide => PAS_chr2-1_0415_folding  (cytoplasm)

11719. PAS_chr2-1_0415 Misfolding
   PAS_chr2-1_0415_folding => PAS_chr2-1_0415_misfolding  (cytoplasm)

11720. PAS_chr2-1_0415 Misfolding
   PAS_chr2-1_0415_misfolding => PAS_chr2-1_0415_subunit  (cytoplasm)

11721. r_PAS_chr2-1_0415_subunit_degradation
   742 H2O + 742 ATP + PAS_chr2-1_0415_subunit => 742 H+ + 742 Phosphate + 24 L-Glutamine + 35 L-Glutamate + 742 ADP + 8 L-Methionine + 47 L-Serine + 44 L-Alanine + 39 L-Aspartate + 32 Glycine + 28 L-Asparagine + 26 L-Arginine + 7 L-Tryptophan + 24 L-Phenylalanine + 37 L-Lysine + 19 L-Tyrosine + 25 L-Threonine + 10 L-Cysteine + 50 L-Leucine + 11 L-Histidine + 41 L-Valine + 31 L-Proline + 34 L-Isoleucine  (cytoplasm)

11722. PAS_chr2-1_0419_Post_translation_PSTA_sec_RAC_complex
   PAS_chr2-1_0419_peptide => PAS_chr2-1_0419_translocate_1  (cytoplasm)

11723. PAS_chr2-1_0419_Post_translation_PSTA_sec_Ssa1_Ydj1_Snl1_complex
   H2O + ATP + PAS_chr2-1_0419_translocate_1 => H+ + Phosphate + ADP + PAS_chr2-1_0419_translocate_2  (cytoplasm)

11724. PAS_chr2-1_0419_Post_translation_PSTA_sec_SEC61SEC63C_complex
   PAS_chr2-1_0419_translocate_2 => PAS_chr2-1_0419_translocate_3  (cytoplasm)

11725. PAS_chr2-1_0419_OG_EROG_Pmt2p_Pmt5p_Pmt1p_Pmt6p_Pmt4p_complex ER O-glycosylation
   Dolichyl phosphate D-mannose + PAS_chr2-1_0419 => Dolichyl phosphate + PAS_chr2-1_0419_OG_M1  (endoplasmic reticulum)

11726. PAS_chr2-1_0419_OG_M1_ERNG_NG_OSTC_complex ER N-glycosylation
   2 (Glc)3(GlcNAc)2(Man)9(PP-Dol)1 + PAS_chr2-1_0419_OG_M1 => 2 Dolichyl phosphate + PAS_chr2-1_0419_OG_M1_G3M9  (endoplasmic reticulum)

11727. PAS_chr2-1_0419_OG_M1_ERNG_FLI_NG_Cwh41p_complex ER Glycan trimming I
   2 H2O + PAS_chr2-1_0419_OG_M1_G3M9 => 2 D-Glucose + PAS_chr2-1_0419_OG_M1_G2M9  (endoplasmic reticulum)

11728. PAS_chr2-1_0419_OG_M1_ERNG_FLII_NG_Rot2p_complex ER Glycan trimming II
   2 H2O + PAS_chr2-1_0419_OG_M1_G2M9 => 2 D-Glucose + PAS_chr2-1_0419_OG_M1_G1M9  (endoplasmic reticulum)

11729. PAS_chr2-1_0419_OG_M1_ERNG_FLIII_NG_Rot2p_complex ER Glycan trimming III
   2 H2O + PAS_chr2-1_0419_OG_M1_G1M9 => 2 D-Glucose + PAS_chr2-1_0419_OG_M1_M9  (endoplasmic reticulum)